One subsystem of AGORA2 Bacillus cereus VD142, a genome-scale metabolic model of Bacillus cereus VD142, version 2.01: 190 reactions and 270 genes (part 2 of 2).

93. Glycyl-L-glutamate transport via ABC system
   ATP [cytosol] + Glycyl-L-glutamate [extracellular space] + H2O [cytosol] => ADP [cytosol] + Glycyl-L-glutamate [cytosol] + H+ [cytosol] + phosphate [cytosol]
   Genes: (IC3_RS27125 or IC3_RS00875 or IC3_RS27325 or IC3_RS02040) or (IC3_RS25350 or IC3_RS07340 or IC3_RS06830 or IC3_RS02030 or IC3_RS27135 or IC3_RS00865 or IC3_RS27335) or (IC3_RS02035 or IC3_RS00870 or IC3_RS27130 or IC3_RS25335 or IC3_RS27330) or (IC3_RS02050 or IC3_RS18440 or IC3_RS27150 or IC3_RS27320 or IC3_RS00855 or IC3_RS05945 or IC3_RS09910 or IC3_RS18225 or IC3_RS09905 or IC3_RS27295 or IC3_RS25355 or IC3_RS27290 or IC3_RS27145 or IC3_RS09915 or IC3_RS27760 or IC3_RS05125 or IC3_RS02020)

94. Transport of Glycylleucine by the Apical Pept1 Amino Acid Transporters
   Glycylleucine [extracellular space] + H+ [extracellular space] => Glycylleucine [cytosol] + H+ [cytosol]
   Genes: (IC3_RS27325 or IC3_RS02040 or IC3_RS27125 or IC3_RS00875) or (IC3_RS27335 or IC3_RS00865 or IC3_RS27135 or IC3_RS02030 or IC3_RS25350 or IC3_RS07340 or IC3_RS06830) or (IC3_RS27130 or IC3_RS25335 or IC3_RS27330 or IC3_RS02035 or IC3_RS00870) or (IC3_RS18225 or IC3_RS05945 or IC3_RS09910 or IC3_RS02050 or IC3_RS00855 or IC3_RS18440 or IC3_RS27150 or IC3_RS27320 or IC3_RS09915 or IC3_RS27760 or IC3_RS02020 or IC3_RS05125 or IC3_RS27290 or IC3_RS09905 or IC3_RS27295 or IC3_RS25355 or IC3_RS27145)

95. Glycyl-L-methionine transport via ABC system
   ATP [cytosol] + Glycyl-L-methionine [extracellular space] + H2O [cytosol] => ADP [cytosol] + Glycyl-L-methionine [cytosol] + H+ [cytosol] + phosphate [cytosol]
   Genes: (IC3_RS27125 or IC3_RS00875 or IC3_RS27325 or IC3_RS02040) or (IC3_RS27335 or IC3_RS00865 or IC3_RS27135 or IC3_RS25350 or IC3_RS06830 or IC3_RS07340 or IC3_RS02030) or (IC3_RS27330 or IC3_RS27130 or IC3_RS25335 or IC3_RS02035 or IC3_RS00870) or (IC3_RS09910 or IC3_RS05945 or IC3_RS18225 or IC3_RS27150 or IC3_RS27320 or IC3_RS18440 or IC3_RS00855 or IC3_RS02050 or IC3_RS05125 or IC3_RS02020 or IC3_RS27760 or IC3_RS09915 or IC3_RS27145 or IC3_RS25355 or IC3_RS09905 or IC3_RS27295 or IC3_RS27290)

96. Glycyl-L-phenylalanine transport via ABC system
   ATP [cytosol] + Glycylphenylalanine [extracellular space] + H2O [cytosol] => ADP [cytosol] + Glycylphenylalanine [cytosol] + H+ [cytosol] + phosphate [cytosol]
   Genes: (IC3_RS27125 or IC3_RS00875 or IC3_RS27325 or IC3_RS02040) or (IC3_RS02030 or IC3_RS25350 or IC3_RS07340 or IC3_RS06830 or IC3_RS27135 or IC3_RS00865 or IC3_RS27335) or (IC3_RS00870 or IC3_RS02035 or IC3_RS25335 or IC3_RS27130 or IC3_RS27330) or (IC3_RS09905 or IC3_RS27295 or IC3_RS25355 or IC3_RS27290 or IC3_RS27145 or IC3_RS09915 or IC3_RS27760 or IC3_RS05125 or IC3_RS02020 or IC3_RS02050 or IC3_RS18440 or IC3_RS27320 or IC3_RS27150 or IC3_RS00855 or IC3_RS05945 or IC3_RS09910 or IC3_RS18225)

97. Glycyl-L-proline transport via ABC system
   ATP [cytosol] + Glycylproline [extracellular space] + H2O [cytosol] => ADP [cytosol] + Glycylproline [cytosol] + H+ [cytosol] + phosphate [cytosol]
   Genes: (IC3_RS00875 or IC3_RS27125 or IC3_RS02040 or IC3_RS27325) or (IC3_RS00865 or IC3_RS27335 or IC3_RS25350 or IC3_RS07340 or IC3_RS06830 or IC3_RS02030 or IC3_RS27135) or (IC3_RS00870 or IC3_RS02035 or IC3_RS27330 or IC3_RS25335 or IC3_RS27130) or (IC3_RS27145 or IC3_RS27295 or IC3_RS09905 or IC3_RS25355 or IC3_RS27290 or IC3_RS05125 or IC3_RS02020 or IC3_RS09915 or IC3_RS27760 or IC3_RS18440 or IC3_RS27320 or IC3_RS27150 or IC3_RS00855 or IC3_RS02050 or IC3_RS05945 or IC3_RS09910 or IC3_RS18225)

98. Glycyl-L-tyrosine transport via ABC system
   ATP [cytosol] + Glycyl-L-tyrosine [extracellular space] + H2O [cytosol] => ADP [cytosol] + Glycyl-L-tyrosine [cytosol] + H+ [cytosol] + phosphate [cytosol]
   Genes: (IC3_RS00875 or IC3_RS27125 or IC3_RS02040 or IC3_RS27325) or (IC3_RS00865 or IC3_RS27335 or IC3_RS27135 or IC3_RS25350 or IC3_RS07340 or IC3_RS02030 or IC3_RS06830) or (IC3_RS27130 or IC3_RS25335 or IC3_RS27330 or IC3_RS00870 or IC3_RS02035) or (IC3_RS09910 or IC3_RS05945 or IC3_RS18225 or IC3_RS27320 or IC3_RS27150 or IC3_RS18440 or IC3_RS00855 or IC3_RS02050 or IC3_RS05125 or IC3_RS02020 or IC3_RS27760 or IC3_RS09915 or IC3_RS27145 or IC3_RS25355 or IC3_RS27295 or IC3_RS09905 or IC3_RS27290)

99. Glycine Reversible Transport via Proton Symport
   Glycine [extracellular space] + H+ [extracellular space] <=> Glycine [cytosol] + H+ [cytosol]
   Genes: 718224.3.5314_7.peg

100. H2O Transport via Diffusion
   H2O [extracellular space] <=> H2O [cytosol]

101. h2s transport (diffusion)
   Hydrogen sulfide [extracellular space] <=> Hydrogen sulfide [cytosol]

102. Heme transport via ABC system, EC 3.6.3.41
   ATP [cytosol] + H2O [cytosol] + Protoheme [extracellular space] => ADP [cytosol] + H+ [cytosol] + Protoheme [cytosol] + phosphate [cytosol]

103. Mercury (Hg+2) ABC transporter
   ATP [cytosol] + H2O [cytosol] + Hg2+ [cytosol] => ADP [cytosol] + H+ [cytosol] + Hg2+ [extracellular space] + phosphate [cytosol]
   Genes: IC3_RS26630 or IC3_RS10770

104. L-histidine reversible transport via proton symport
   H+ [extracellular space] + L-histidine [extracellular space] <=> H+ [cytosol] + L-histidine [cytosol]

105. Hypoxanthine Transport
   Hypoxanthine [extracellular space] <=> Hypoxanthine [cytosol]
   Genes: IC3_RS25170 or IC3_RS00180

106. L-isoleucine transport via ABC system
   ATP [cytosol] + H2O [cytosol] + L-isoleucine [extracellular space] => ADP [cytosol] + H+ [cytosol] + L-isoleucine [cytosol] + phosphate [cytosol]
   Genes: 718224.3.1410_26.peg or 718224.3.1411_23.peg or 718224.3.1412_24.peg or 718224.3.1413_25.peg or 718224.3.1414_22.peg

107. L-isoleucine reversible transport via proton symport
   H+ [extracellular space] + L-isoleucine [extracellular space] <=> H+ [cytosol] + L-isoleucine [cytosol]
   Genes: IC3_RS15055 or IC3_RS25190 or IC3_RS03280 or IC3_RS05310 or IC3_RS00415 or IC3_RS24625 or IC3_RS06060

108. Transport of L-Isoleucine  via Sodium Symport
   L-isoleucine [extracellular space] + Sodium [extracellular space] => L-isoleucine [cytosol] + Sodium [cytosol]
   Genes: 718224.3.1280_27.peg or 718224.3.1436_27.peg or 718224.3.1867_27.peg or 718224.3.2475_27.peg or 718224.3.3759_27.peg or 718224.3.5134_27.peg or 718224.3.5317_27.peg

109. Isoniazid permease
   Isoniazid [extracellular space] <=> Isoniazid [cytosol]

110. L-leucine transport via ABC system
   ATP [cytosol] + H2O [cytosol] + L-leucine [extracellular space] => ADP [cytosol] + H+ [cytosol] + L-leucine [cytosol] + phosphate [cytosol]
   Genes: 718224.3.1410_26.peg or 718224.3.1411_23.peg or 718224.3.1412_24.peg or 718224.3.1413_25.peg or 718224.3.1414_22.peg

111. L-leucine reversible transport via proton symport
   H+ [extracellular space] + L-leucine [extracellular space] <=> H+ [cytosol] + L-leucine [cytosol]
   Genes: IC3_RS05310 or IC3_RS03280 or IC3_RS00415 or IC3_RS06060 or IC3_RS24625 or IC3_RS25190 or IC3_RS15055

112. Transport of L-Leucine via Sodium Symport
   L-leucine [extracellular space] + Sodium [extracellular space] => L-leucine [cytosol] + Sodium [cytosol]
   Genes: 718224.3.1280_27.peg or 718224.3.1436_27.peg or 718224.3.1867_27.peg or 718224.3.2475_27.peg or 718224.3.3759_27.peg or 718224.3.5134_27.peg or 718224.3.5317_27.peg

113. L-lysine transport out via proton antiport (cytoplasm to extracellular)
   H+ [extracellular space] + L-lysine [cytosol] => H+ [cytosol] + L-lysine [extracellular space]
   Genes: IC3_RS05700 or IC3_RS07615 or IC3_RS04030

114. L-Lactate Reversible Transport via Proton Symport
   H+ [extracellular space] + L-lactate [extracellular space] <=> H+ [cytosol] + L-lactate [cytosol]
   Genes: IC3_RS25600 or WP_002089642.1 or WP_002091004.1 or IC3_RS21045 or IC3_RS02325

115. maltohexaose transport via ABC system
   ATP [cytosol] + H2O [cytosol] + Maltohexaose [extracellular space] => ADP [cytosol] + H+ [cytosol] + Maltohexaose [cytosol] + phosphate [cytosol]
   Genes: IC3_RS12500 or IC3_RS12495 or IC3_RS12520 or IC3_RS12505

116. Maltotriose transport via ABC system, EC 3.6.3
   ATP [cytosol] + H2O [cytosol] + maltotriose [extracellular space] => ADP [cytosol] + H+ [cytosol] + maltotriose [cytosol] + phosphate [cytosol]
   Genes: IC3_RS12495 and IC3_RS12500 and IC3_RS12520 and IC3_RS12505

117. maltose transport via ABC system, EC 3.6.3.19
   ATP [cytosol] + H2O [cytosol] + Maltose [extracellular space] => ADP [cytosol] + H+ [cytosol] + Maltose [cytosol] + phosphate [cytosol]
   Genes: IC3_RS12520 or IC3_RS04870 or (IC3_RS12505 and IC3_RS12500 and IC3_RS12495)

118. maltose transport via PEP:Pyr PTS
   Maltose [extracellular space] + Phosphoenolpyruvate [cytosol] => Maltose 6-phosphate [cytosol] + Pyruvate [cytosol]
   Genes: IC3_RS26455 and IC3_RS12685 and IC3_RS26455 and unknown gene

119. Methanol Diffusion
   methanol [extracellular space] <=> methanol [cytosol]

120. L-methionyl-L-alanine transport via ABC system
   ATP [cytosol] + H2O [cytosol] + L-methionyl-L-alanine [extracellular space] => ADP [cytosol] + H+ [cytosol] + L-methionyl-L-alanine [cytosol] + phosphate [cytosol]
   Genes: (IC3_RS27125 or IC3_RS00875 or IC3_RS27325 or IC3_RS02040) or (IC3_RS27335 or IC3_RS00865 or IC3_RS25350 or IC3_RS07340 or IC3_RS06830 or IC3_RS02030 or IC3_RS27135) or (IC3_RS25335 or IC3_RS27130 or IC3_RS27330 or IC3_RS00870 or IC3_RS02035) or (IC3_RS00855 or IC3_RS18440 or IC3_RS27320 or IC3_RS27150 or IC3_RS02050 or IC3_RS18225 or IC3_RS05945 or IC3_RS09910 or IC3_RS27145 or IC3_RS27290 or IC3_RS09905 or IC3_RS27295 or IC3_RS25355 or IC3_RS02020 or IC3_RS05125 or IC3_RS09915 or IC3_RS27760)

121. D-methionine transport via ABC system
   ATP [cytosol] + H2O [cytosol] + D-Methionine [extracellular space] => ADP [cytosol] + H+ [cytosol] + D-Methionine [cytosol] + phosphate [cytosol]
   Genes: unknown gene and (IC3_RS22085 or IC3_RS22090 or IC3_RS27380 or IC3_RS26130 or WP_002010039.1 or WP_002089377.1 or WP_002089379.1) and (IC3_RS27390 or IC3_RS22080 or IC3_RS26125)

122. L-methionine S-oxide transport via ABC system
   ATP [cytosol] + H2O [cytosol] + L-Methionine Sulfoxide [extracellular space] => ADP [cytosol] + H+ [cytosol] + L-Methionine Sulfoxide [cytosol] + phosphate [cytosol]
   Genes: unknown gene and (IC3_RS26125 or IC3_RS27390 or IC3_RS22080) and (WP_002089379.1 or WP_002089377.1 or IC3_RS26130 or WP_002010039.1 or IC3_RS27380 or IC3_RS22090 or IC3_RS22085)

123. L-methionine R-oxide transport via ABC system
   ATP [cytosol] + H2O [cytosol] + L-methionine-R-sulfoxide [extracellular space] => ADP [cytosol] + H+ [cytosol] + L-methionine-R-sulfoxide [cytosol] + phosphate [cytosol]
   Genes: unknown gene and (WP_002089377.1 or WP_002089379.1 or IC3_RS27380 or IC3_RS22090 or IC3_RS22085 or IC3_RS26130 or WP_002010039.1) and (IC3_RS26125 or IC3_RS22080 or IC3_RS27390)

124. L-methionine transport via ABC system
   ATP [cytosol] + H2O [cytosol] + L-methionine [extracellular space] => ADP [cytosol] + H+ [cytosol] + L-methionine [cytosol] + phosphate [cytosol]
   Genes: 718224.3.4175_25.peg or 718224.3.4176_25.peg or 718224.3.4177_24.peg or 718224.3.4178_23.peg or 718224.3.4780_23.peg or 718224.3.5652_25.peg or 718224.3.5653_24.peg or 718224.3.5654_23.peg or 718224.3.5757_25.peg or 718224.3.5758_23.peg or 718224.3.5759_24.peg or 718224.3.682_26.peg or 718224.3.683_27.peg or 718224.3.684_28.peg

125. L-methionine reversible transport via proton symport
   H+ [extracellular space] + L-methionine [extracellular space] <=> H+ [cytosol] + L-methionine [cytosol]
   Genes: 718224.3.1874.peg

126. Menaquinone Secretion/ Uptake (Menaquinone 8)
   Menaquinone 8 [cytosol] <=> Menaquinone 8 [extracellular space]

127. mannitol transport via PEP:Pyr PTS
   D-Mannitol [extracellular space] + Phosphoenolpyruvate [cytosol] => D-Mannitol 1-phosphate [cytosol] + Pyruvate [cytosol]
   Genes: unknown genes and IC3_RS12685 and unknown genes

128. manganese transport via ABC system, EC 3.6.3.35
   ATP [cytosol] + H2O [cytosol] + Mn2+ [extracellular space] => ADP [cytosol] + H+ [cytosol] + Mn2+ [cytosol] + phosphate [cytosol]
   Genes: unknown gene and IC3_RS17185 and IC3_RS17180 and IC3_RS17190

129. manganese transport in via proton symport
   H+ [extracellular space] + Mn2+ [extracellular space] => H+ [cytosol] + Mn2+ [cytosol]
   Genes: IC3_RS05140

130. molybdate transport via ABC system, EC 3.6.3.29
   ATP [cytosol] + H2O [cytosol] + Molybdate [extracellular space] => ADP [cytosol] + H+ [cytosol] + Molybdate [cytosol] + phosphate [cytosol]
   Genes: IC3_RS27255

131. Menaquinone 7 secretion
   Menaquinone 7 [cytosol] => Menaquinone 7 [extracellular space]

132. Uptake of Nicotinic Acid
   Nicotinate [extracellular space] => Nicotinate [cytosol]
   Genes: 718224.3.4588.peg

133. Sodium Proton Antiporter (H:Na Is 1:1)
   H+ [extracellular space] + Sodium [cytosol] <=> H+ [cytosol] + Sodium [extracellular space]
   Genes: (IC3_RS15015 or IC3_RS15985) or (IC3_RS21805 or IC3_RS00480) or IC3_RS25145 or (IC3_RS25145 and (IC3_RS26265 or WP_002010164.1 or WP_002033855.1 or WP_002086402.1))

134. Transport of Ammonium ion, EC 3.2.1.18
   Ammonium [extracellular space] <=> Ammonium [cytosol]

135. nickel transport via ABC system, EC 3.6.3.24
   ATP [cytosol] + H2O [cytosol] + nickel [extracellular space] => ADP [cytosol] + H+ [cytosol] + nickel [cytosol] + phosphate [cytosol]
   Genes: IC3_RS10155

136. NMN permease
   NMN [extracellular space] => NMN [cytosol]
   Genes: 718224.3.5735_8.peg

137. nitrate transport in via proton symport
   H+ [extracellular space] + Nitrate [extracellular space] => H+ [cytosol] + Nitrate [cytosol]
   Genes: IC3_RS06385

138. nitrate transport in via nitrite antiport
   Nitrite [cytosol] + Nitrate [extracellular space] => Nitrite [extracellular space] + Nitrate [cytosol]
   Genes: 718224.3.1213_9.peg

139. O2 transport in via diffusion
   O2 [extracellular space] => O2 [cytosol]

140. Orotate Transporter
   H+ [extracellular space] + Orotate [extracellular space] => H+ [cytosol] + Orotate [cytosol]

141. Oxalate secretion by diffusion
   oxalate(2-) [cytosol] => oxalate(2-) [extracellular space]

142. Lead (Pb+2) ABC transporter
   ATP [cytosol] + H2O [cytosol] + Lead [cytosol] => ADP [cytosol] + H+ [cytosol] + Lead [extracellular space] + phosphate [cytosol]
   Genes: IC3_RS10770 or IC3_RS26630

143. pimelate transport via diffusion, reversible
   Pimelate [extracellular space] <=> Pimelate [cytosol]

144. phosphate transport via ABC system, EC 3.6.3.27
   ATP [cytosol] + H2O [cytosol] + phosphate [extracellular space] => ADP [cytosol] + H+ [cytosol] + 2 phosphate [cytosol]
   Genes: (IC3_RS25055 or IC3_RS13795) and (IC3_RS13800 or IC3_RS25060) and (IC3_RS25065 or IC3_RS13805) and IC3_RS13790

145. PIt6b irreversible
   H+ [extracellular space] + phosphate [extracellular space] => H+ [cytosol] + phosphate [cytosol]
   Genes: IC3_RS03335

146. PIt7ir
   3 Sodium [extracellular space] + phosphate [extracellular space] => 3 Sodium [cytosol] + phosphate [cytosol]
   Genes: IC3_RS00345

147. Pantothenate sodium symporter
   Sodium [extracellular space] + (R)-Pantothenate [extracellular space] => Sodium [cytosol] + (R)-Pantothenate [cytosol]
   Genes: 718224.3.2077_1.peg or 718224.3.2690_1.peg

148. Diphosphate export via proton symport
   H+ [cytosol] + Diphosphate [cytosol] => H+ [extracellular space] + Diphosphate [extracellular space]
   Genes: IC3_RS03335

149. Transport of Proline via Pat4
   L-proline [extracellular space] <=> L-proline [cytosol]
   Genes: IC3_RS17650

150. L proline transport in via proton symport
   H+ [extracellular space] + L-proline [extracellular space] => H+ [cytosol] + L-proline [cytosol]
   Genes: IC3_RS17650

151. Na+/Proline-L Symporter
   Sodium [extracellular space] + L-proline [extracellular space] => Sodium [cytosol] + L-proline [cytosol]
   Genes: IC3_RS02280

152. Putrescine-ABC transport, EC 3.6.3.31
   ATP [cytosol] + H2O [cytosol] + Putrescine [extracellular space] => ADP [cytosol] + H+ [cytosol] + phosphate [cytosol] + Putrescine [cytosol]
   Genes: IC3_RS02515 and unknown gene and IC3_RS02510 and unknown genes and IC3_RS02500 and IC3_RS02505

153. riboflavin transport in via proton symport reversible
   H+ [extracellular space] + Riboflavin [extracellular space] <=> H+ [cytosol] + Riboflavin [cytosol]
   Genes: IC3_RS03480

154. Riboflavin Transport (ATP Dependent)
   ATP [cytosol] + H2O [cytosol] + Riboflavin [extracellular space] => ADP [cytosol] + H+ [cytosol] + phosphate [cytosol] + Riboflavin [cytosol]
   Genes: 718224.3.1825.peg

155. salicin transport via PEP:Pyr PTS
   Phosphoenolpyruvate [cytosol] + Salicin [extracellular space] => Pyruvate [cytosol] + Salicin 6-phosphate [cytosol]
   Genes: IC3_RS12685 and IC3_RS24645 and IC3_RS24645 and IC3_RS24645 and unknown gene

156. D sorbitol transport via PEPPyr PTS
   Phosphoenolpyruvate [cytosol] + D-glucitol [extracellular space] => Pyruvate [cytosol] + D-Sorbitol 6-phosphate [cytosol]
   Genes: unknown genes and IC3_RS12685 and unknown gene

157. sulfate transport in via proton symport
   H+ [extracellular space] + sulfate [extracellular space] <=> H+ [cytosol] + sulfate [cytosol]
   Genes: IC3_RS25365 or IC3_RS00760 or IC3_RS23465

158. spermidine transport via ABC system, EC 3.6.3.31
   ATP [cytosol] + H2O [cytosol] + Spermidine [extracellular space] => ADP [cytosol] + H+ [cytosol] + phosphate [cytosol] + Spermidine [cytosol]
   Genes: IC3_RS02510 and unknown gene and IC3_RS02515 and IC3_RS02505 and unknown gene and IC3_RS02500 and unknown gene

159. succinate transport via proton symport
   H+ [extracellular space] + Succinate [extracellular space] <=> H+ [cytosol] + Succinate [cytosol]

160. sucrose transport via PEP:Pyr PTS, EC 2.7.1.69
   Phosphoenolpyruvate [cytosol] + Sucrose [extracellular space] => Pyruvate [cytosol] + Sucrose 6-phosphate [cytosol]
   Genes: IC3_RS23285 and IC3_RS23285 and unknown gene and IC3_RS12685

161. sulfate transport via ABC system, EC 3.6.3.25
   ATP [cytosol] + H2O [cytosol] + sulfate [extracellular space] => ADP [cytosol] + H+ [cytosol] + phosphate [cytosol] + sulfate [cytosol]
   Genes: IC3_RS01600 and IC3_RS01605 and IC3_RS01590 and IC3_RS01595

162. thiamine transport via ABC system
   ATP [cytosol] + H2O [cytosol] + Thiamin [extracellular space] => ADP [cytosol] + H+ [cytosol] + phosphate [cytosol] + Thiamin [cytosol]
   Genes: 718224.3.2541_23.peg or 718224.3.2542_24.peg or 718224.3.2543_25.peg or 718224.3.3990_25.peg or 718224.3.5570_25.peg or 718224.3.5571_23.peg or 718224.3.5572_24.peg

163. L-threonine reversible transport via proton symport
   H+ [extracellular space] + L-threonine [extracellular space] <=> H+ [cytosol] + L-threonine [cytosol]

164. trehalose transport via PEP:Pyr PTS, EC 2.7.1.69
   Phosphoenolpyruvate [cytosol] + Trehalose [extracellular space] => Pyruvate [cytosol] + alpha,alpha-Trehalose 6-phosphate [cytosol]
   Genes: IC3_RS25500 and unknown gene and IC3_RS25500 and IC3_RS12685

165. thiosulfate transport via ABC system, EC 3.6.3.25
   ATP [cytosol] + H2O [cytosol] + thiosulfate(2-) [extracellular space] => ADP [cytosol] + H+ [cytosol] + phosphate [cytosol] + thiosulfate(2-) [cytosol]
   Genes: IC3_RS01590 or IC3_RS01605

166. uracil transport in via proton symport
   H+ [extracellular space] + uracil [extracellular space] => H+ [cytosol] + uracil [cytosol]
   Genes: IC3_RS11885

167. Urea Transport via Facilitate Diffusion
   Urea [extracellular space] <=> Urea [cytosol]
   Genes: IC3_RS10160

168. L-valine transport via ABC system
   ATP [cytosol] + H2O [cytosol] + L-valine [extracellular space] => ADP [cytosol] + H+ [cytosol] + phosphate [cytosol] + L-valine [cytosol]
   Genes: 718224.3.1410_26.peg or 718224.3.1411_23.peg or 718224.3.1412_24.peg or 718224.3.1413_25.peg or 718224.3.1414_22.peg

169. L-valine reversible transport via proton symport
   H+ [extracellular space] + L-valine [extracellular space] <=> H+ [cytosol] + L-valine [cytosol]
   Genes: IC3_RS06060 or IC3_RS24625 or IC3_RS05310 or IC3_RS03280 or IC3_RS00415 or IC3_RS25190 or IC3_RS15055

170. L-Valine Transport in via Sodium Symport
   Sodium [extracellular space] + L-valine [extracellular space] => Sodium [cytosol] + L-valine [cytosol]
   Genes: 718224.3.1280_27.peg or 718224.3.1436_27.peg or 718224.3.1867_27.peg or 718224.3.2475_27.peg or 718224.3.3759_27.peg or 718224.3.5134_27.peg or 718224.3.5317_27.peg

171. xanthine transport in via proton symport
   H+ [extracellular space] + Xanthine [extracellular space] => H+ [cytosol] + Xanthine [cytosol]
   Genes: 718224.3.1735.peg or 718224.3.4283.peg or 718224.3.4563.peg

172. Major Facilitator (Mfs) Tcdb:2.A.18.6.3
   L-glutamate [extracellular space] + Sodium [extracellular space] => L-glutamate [cytosol] + Sodium [cytosol]
   Genes: IC3_RS03035 or IC3_RS21095

173. Major Facilitator(MFS) TCDB:2.A.1.14.6
   Chloride [extracellular space] <=> Chloride [cytosol]
   Genes: WP_002089853.1 or IC3_RS20165

174. Major Facilitator (Mfs) Tcdb:2.A.18.8.1
   H+ [extracellular space] + L-serine [extracellular space] => H+ [cytosol] + L-serine [cytosol]
   Genes: IC3_RS25175 or IC3_RS09290

175. Major Facilitator (Mfs) Tcdb:2.A.1.44.1
   L-serine [extracellular space] <=> L-serine [cytosol]
   Genes: 718224.3.2578_12.peg

176. 7-Aminoclonazepam transport, reversible, hypothetical reaction
   7-Aminoclonazepam [extracellular space] <=> 7-Aminoclonazepam [cytosol]

177. 7-Amino Nitrozepam transport, reversible, hypothetical reaction
   7-Amino Nitrozepam [extracellular space] <=> 7-Amino Nitrozepam [cytosol]

178. Chloramphenicol transport, reversible, hypothetical reaction
   Chloramphenicol [extracellular space] <=> Chloramphenicol [cytosol]

179. Clonazepam transport, reversible, hypothetical reaction
   Clonazepam [extracellular space] <=> Clonazepam [cytosol]

180. Nitrosochloramphenicol transport, reversible, hypothetical reaction
   Nitrosochloramphenicol [extracellular space] <=> Nitrosochloramphenicol [cytosol]

181. Nitrazepam transport, reversible, hypothetical reaction
   Nitrazepam, Benzalin, Neozepam [extracellular space] <=> Nitrazepam, Benzalin, Neozepam [cytosol]

182. Copper transport via ABC system, EC 3.6.3.4
   ATP [cytosol] + Cu2+ [extracellular space] + H2O [cytosol] => ADP [cytosol] + Cu2+ [cytosol] + H+ [cytosol] + phosphate [cytosol]
   Genes: IC3_RS26630 or IC3_RS10770

183. Copper export via ATPase, EC 3.6.3, 3.6.3.4
   ATP [cytosol] + Cu2+ [cytosol] + H2O [cytosol] => ADP [cytosol] + Cu2+ [extracellular space] + H+ [cytosol] + phosphate [cytosol]
   Genes: IC3_RS10770 or IC3_RS26630

184. glucose/mannose:H+ permease
   D-Glutamate [extracellular space] + H+ [cytosol] + D-Mannose [cytosol] <=> D-Glutamate [cytosol] + H+ [extracellular space] + D-Mannose [extracellular space]
   Genes: IC3_RS24455

185. D-mannose transport via PEP:Pyr PTS
   D-Mannose [extracellular space] + Phosphoenolpyruvate [cytosol] => D-Mannose 6-phosphate [cytosol] + Pyruvate [cytosol]
   Genes: IC3_RS22865 or (IC3_RS12685 and (IC3_RS22860 or IC3_RS23315) and (IC3_RS22855 or IC3_RS23315) and (IC3_RS23315 or IC3_RS22855) and unknown gene)

186. D-mannose transport in via proton symport reversible
   H+ [extracellular space] + D-Mannose [extracellular space] <=> H+ [cytosol] + D-Mannose [cytosol]
   Genes: IC3_RS24455

187. magnesium transport via ABC system, EC 3.6.3.2
   ATP [cytosol] + H2O [cytosol] + magnesium [extracellular space] => ADP [cytosol] + H+ [cytosol] + magnesium [cytosol] + phosphate [cytosol]

188. magnesium transport in/out via permease (no H+)
   magnesium [cytosol] <=> magnesium [extracellular space]
   Genes: (WP_000932392.1 or WP_002086560.1 or WP_002090537.1 or WP_002090631.1) or (IC3_RS05990 or WP_002067031.1 or IC3_RS12875)

189. D-ribose transport out via ABC system
   ATP [cytosol] + H2O [cytosol] + D-ribose [cytosol] => ADP [cytosol] + H+ [cytosol] + phosphate [cytosol] + D-ribose [extracellular space]
   Genes: IC3_RS25290 and IC3_RS25295 and IC3_RS25305 and IC3_RS25300

190. D-ribose transport via ABC system, EC 3.6.3.17
   ATP [cytosol] + H2O [cytosol] + D-ribose [extracellular space] => ADP [cytosol] + H+ [cytosol] + phosphate [cytosol] + D-ribose [cytosol]
   Genes: IC3_RS25295 and IC3_RS25305 and IC3_RS25290 and IC3_RS25300

Subsystem: Transport, extracellular